AGORA2 Rhodococcus erythropolis SK121: Sulfur metabolism
Organism: Rhodococcus erythropolis SK121
8 reactions and 28 genes.

reaction | equation | compartment | EC | gene rule | PMID
Adenosine phosphosulfate reductase (Menaquinol) | Menaquinol 8 + Phosphoadenosine phosphosulfate -> 2 H+ + Menaquinone 8 + adenosine 3,5-bismonophosphate(4-) + Sulfite | cytosol | 1.8.4.8 | 596309.3.4679_12.peg | -
Sulfite reductase (ferredoxin) | 3 Oxidized ferredoxin + 3 H2O + Hydrogen sulfide <-> 3 Reduced ferredoxin + 2 H+ + Sulfite | cytosol | 1.8.7.1 | RHOER0001_RS22860 | -
sulfite reductase (NADPH2) | 5 H+ + 3 NADPH + Sulfite -> 3 H2O + Hydrogen sulfide + 3 NADP+ | cytosol | 1.8.1.2 | 596309.3.1195_15.peg or 596309.3.3241_15.peg or 596309.3.4680_16.peg | -
Sulfate adenyltransferase | ATP + GTP + H2O + sulfate -> 5-adenylyl sulfate(2-) + GDP + phosphate + Diphosphate | cytosol | 2.7.7.4 | (RHOER0001_RS20990 or RHOER0001_RS08060 or RHOER0001_RS11195 or RHOER0001_RS22850) and (RHOER0001_RS20985 or RHOER0001_RS22845 or RHOER0001_RS08065 or RHOER0001_RS11190) | -
Taurine dioxygenase | 2-Oxoglutarate + O2 + Taurine -> Aminoacetaldehyde + CO2 + H+ + Sulfite + Succinate | cytosol | 1.14.11.17 | RHOER0001_RS11410 or RHOER0001_RS04785 | -
FMN-dependent monooxygenase taurine | Reduced FMN + O2 + Taurine -> Aminoacetaldehyde + FMN + H2O + H+ + Sulfite | cytosol | - | RHOER0001_RS04105 or RHOER0001_RS29945 or RHOER0001_RS09085 or RHOER0001_RS29940 | -
AMP,sulfite:thioredoxin-disulfide oxidoreductase(adenosine-5-phosphosulfate-forming) | H2O + Phosphoadenosine phosphosulfate + Reduced thioredoxin -> AMP + 2 H+ + phosphate + Sulfite + Oxidized thioredoxin | cytosol | 1.8.4.10 | RHOER0001_RS22855 and RHOER0001_RS22855 | -
Thioredoxin reductase (EC 1.8.1.9) | H+ + NADPH + Oxidized thioredoxin <-> NADP+ + Reduced thioredoxin | cytosol | 1.8.1.9 | RHOER0001_RS28260 or RHOER0001_RS14105 or RHOER0001_RS00315 or RHOER0001_RS23450 or RHOER0001_RS06955 or RHOER0001_RS13505 or RHOER0001_RS12455 or RHOER0001_RS07700 | -